Lactobacillus delbrueckii subsp. lactis strain KCCM 34717 (Tjmoutinho/Lactobacillus): Phenylalanine, tyrosine and tryptophan biosynthesis
Organism: Lactobacillus delbrueckii subsp. lactis
5 reactions and 6 genes.
The model file names no subsystems; reactions are grouped by the subsystem or pathway that their identifiers have in BiGG, VMH, KEGG or MetaCyc, so a group may be only a fragment of its pathway.

reaction | equation | compartment | EC | gene rule | PMID
rxn01682_c: (1S,2R)-1-C-(indol-3-yl)glycerol 3-phosphate D-glyceraldehyde-3-phosphate-lyase | Indoleglycerol phosphate <-> Glyceraldehyde3-phosphate + indol | cytosol | 4.1.2.8, 4.2.1.20 | 29397_._15_._peg_._777 | -
rxn00474_c: L-serine hydro-lyase (adding indole; L-tryptophan-forming) | L-Serine + indol -> H2O + L-Tryptophan | cytosol | 4.2.1.122, 4.2.1.20 | 29397_._15_._peg_._777 | -
rxn01739_c: ATP:shikimate 3-phosphotransferase | ATP + Shikimate <-> ADP + H+ + 3-phosphoshikimate | cytosol | 2.7.1.71 | 29397_._15_._peg_._315 | -
rxn01740_c: Shikimate:NADP+ 3-oxidoreductase | NADP + Shikimate <-> NADPH + H+ + 3-Dehydroshikimate | cytosol | 1.1.1.25, 1.1.1.282 | 29397_._15_._peg_._1717 or 29397_._15_._peg_._1719 or 29397_._15_._peg_._1725 | -
rxn02213_c: 3-Dehydroquinate hydro-lyase | 5-Dehydroquinate -> H2O + 3-Dehydroshikimate | cytosol | 4.2.1.10 | 29397_._15_._peg_._1724 | -

Genes: 29397_._15_._peg_._777, 29397_._15_._peg_._315, 29397_._15_._peg_._1717, 29397_._15_._peg_._1719, 29397_._15_._peg_._1725, 29397_._15_._peg_._1724